Path2Models BMID000000140473: Reactions with no subsystem (part 6 of 6)
Organism: Alicycliphilus denitrificans (strain JCM 14587 / BC)
745 reactions and 711 genes.

- H(+) + CoA + 3-hydroxy-2-isobutyrate <=> 3-hydroxy-2-methylpropanoyl-CoA(4-) + H2O in the intracellular. 3-Hydroxy-2-methylpropanoyl-CoA hydrolase (EC 3.1.2.4), encoded by MetaCyc_GHGY_1975_MONOMER.
- H(+) + urea + L-canaline <=> L-canavanine + H2O in the intracellular. MNXR22554_i (EC 3.5.3.1), encoded by MetaCyc_GHGY_380_MONOMER.
- thioredoxin + a protein-L-methionine-(S)-S-oxide <=> thioredoxin disulfide + H2O + L-methionine zwitterion in the intracellular. MNXR63596_i (EC 1.8.4.11), encoded by MetaCyc_GHGY_1609_MONOMER.
- pyruvate + 3'-phospho-L-histidine <=> a [protein]-L-histidine + phosphoenolpyruvate in the intracellular. MNXR61613_i (EC 2.7.3.9), encoded by MetaCyc_GHGY_428_MONOMER.
- pyruvate + 2-Hydroxyethyl-ThPP <=> H(+) + 2-acetyllactate + Thiamine diphosphate in the intracellular. 2-Acetolactate pyruvate-lyase (carboxylating) (EC 2.2.1.6), encoded by Alide_1761 or Alide_1762 or Alide_2691 or Alide_3414.
- 4 H2O + 2 a peptidoglycan dimer (mycobacteria) <=> H(+) + a peptidoglycan with L,D cross-links (mycobacteria) + 4 D-alanine zwitterion + ω, mono-trans,octa-cis-decaprenyl diphosphate in the intracellular. MNXR21181_i, no gene assigned.
- D-alanine zwitterion + N-Acetyl-D-glucosaminyl-N-acetylmuramoyl-L-Ala-D-glutamyl-6-carboxy-L-lysine <=> N-Acetyl-D-glucosaminyl-N-acetylmuramoyl-L-Ala-D-glutamyl-6-carboxy-L-lysyl-D-alanine + H2O in the intracellular. MNXR19855_i (EC 3.4.17.13), encoded by MetaCyc_GHGY_2638_MONOMER.
- a peptidoglycan dimer (meso-diaminopimelate containing) + 2 H2O <=> a peptidoglycan with D,D cross-links (meso-diaminopimelate containing) + 2 D-alanine zwitterion + Undecaprenyl diphosphate in the intracellular. MNXR62348_i (EC 3.4.16.4), encoded by MetaCyc_GHGY_4211_MONOMER.
- H2O + L-alanyl-gamma-D-glutamyl-meso-diaminopimelate-D-alanine <=> L-alanyl-gamma-D-glutamyl-meso-diaminopimelate + D-alanine zwitterion in the intracellular. MNXR26737_i (EC 3.4.17.13), encoded by MetaCyc_GHGY_2638_MONOMER.
- H(+) + a peptidoglycan with D,D cross-link (S. aureus) + 4 D-alanine zwitterion + Undecaprenyl diphosphate <=> 2 a peptidoglycan dimer (S. aureus) + 3 H2O in the intracellular. MNXR62278_i (EC 3.4.16.4), encoded by MetaCyc_GHGY_4211_MONOMER.
- H(+) + a peptidoglycan dimer (S. aureus) + Undecaprenyl diphosphate <=> 2 undecaprenyldiphospho-N-acetyl-(N-acetylglucosaminyl)muramoyl-L-alanyl-D-isoglutaminyl-(glycyl)5-L-lysyl-D-alanyl-D-alanine in the intracellular. MNXR62347_i (EC 2.4.1.129), encoded by MetaCyc_GHGY_379_MONOMER or MetaCyc_GHGY_2288_MONOMER or MetaCyc_GHGY_3260_MONOMER or MetaCyc_GHGY_3766_MONOMER.
- D-alanine zwitterion + a N-acetylglucosamine--N-acetylmuramyl-(tetrapeptide) pyrophosphoryl-undecaprenol <=> a lipid II + H2O in the intracellular. MNXR19851_i (EC 3.4.16.4), encoded by MetaCyc_GHGY_4211_MONOMER.
- H(+) + a peptidoglycan dimer (meso-diaminopimelate containing) + Undecaprenyl diphosphate <=> 2 N-acetylmuramoyl-L-alanyl-D-glutamyl-meso-2,6-diaminopimelyl-D-alanyl-D-alanine-diphosphoundecaprenyl-N-acetylglucosamine in the intracellular. MNXR63920_i (EC 2.4.1.129), encoded by MetaCyc_GHGY_3738_MONOMER or MetaCyc_GHGY_379_MONOMER or MetaCyc_GHGY_2288_MONOMER or MetaCyc_GHGY_3260_MONOMER or MetaCyc_GHGY_3766_MONOMER.
- H(+) + a peptidoglycan dimer (tetrapeptide) + Undecaprenyl diphosphate <=> 2 N-acetylmuramoyl-L-alanyl-D-isoglutaminyl-N-(β-D-asparaginyl)-L-lysyl-D-alanine-diphosphoundecaprenyl-N-acetylglucosamine in the intracellular. MNXR62355_i (EC 2.4.1.129), encoded by MetaCyc_GHGY_379_MONOMER or MetaCyc_GHGY_2288_MONOMER or MetaCyc_GHGY_3260_MONOMER or MetaCyc_GHGY_3766_MONOMER.
- undecaprenyldiphosphonato-N-acetyl-(N-acetylglucosaminyl)muramoyl-L-alanyl-gamma-D-glutamyl-L-lysyl-D-alanyl-D-alanine + peptidoglycan <=> peptidoglycan + Undecaprenyl diphosphate in the intracellular. MNXR61525_i (EC 2.4.1.129), encoded by MetaCyc_GHGY_379_MONOMER or MetaCyc_GHGY_2288_MONOMER or MetaCyc_GHGY_3260_MONOMER or MetaCyc_GHGY_3766_MONOMER.
- H2O + peptidoglycan <=> N-acetylmuramate + a peptide in the intracellular. MNXR61806_i (EC 3.4.24.32, 3.5.1.28), encoded by MetaCyc_GHGY_3714_MONOMER.
- 5-L-glutamyl amino acid + a peptide <=> a (5-L-glutamyl)-L-peptide + an L-amino acid in the intracellular. MNXR61958_i (EC 2.3.2.2), encoded by MetaCyc_GHGY_1414_MONOMER or MetaCyc_GHGY_3140_MONOMER or MetaCyc_GHGY_4046_MONOMER or MetaCyc_GHGY_4418_MONOMER.
- H2O + a peptide <=> an L-amino acid + a peptide in the intracellular. MNXR61739_i (EC 3.4.11.1, 3.4.11.14, 3.4.11.16, 3.4.11.9, 3.4.16.5, 3.4.17.1, 3.4.17.18, 3.4.17.19), encoded by MetaCyc_GHGY_539_MONOMER or MetaCyc_GHGY_1501_MONOMER.
- H2O + protein polypeptide chain <=> an L-amino acid + a peptide in the intracellular. MNXR61741_i (EC 3.4.11.-, 3.4.11.13, 3.4.11.22, 3.4.11.23), encoded by MetaCyc_GHGY_539_MONOMER or MetaCyc_GHGY_1501_MONOMER.
- oligopeptide <=> a peptide in the intracellular. MNXR61783_i (EC 3.4.21.83, 3.4.24.16, 3.4.24.70), encoded by MetaCyc_GHGY_2256_MONOMER.
- protein polypeptide chain <=> a peptide in the intracellular. MNXR61742_i (EC 3.4.11.15, 3.4.11.20, 3.4.11.21, 3.4.11.3, 3.4.11.6, 3.4.18.1, 3.4.21.-, 3.4.21.1, 3.4.21.10, 3.4.21.100, 3.4.21.102, 3.4.21.103, 3.4.21.106, 3.4.21.107, 3.4.21.108, 3.4.21.109, 3.4.21.112, 3.4.21.117, 3.4.21.118, 3.4.21.12, 3.4.21.19, 3.4.21.2, 3.4.21.20, 3.4.21.25, 3.4.21.26, 3.4.21.3, 3.4.21.34, 3.4.21.35, 3.4.21.36, 3.4.21.37, 3.4.21.39, 3.4.21.4, 3.4.21.48, 3.4.21.49, 3.4.21.50, 3.4.21.53, 3.4.21.57, 3.4.21.59, 3.4.21.61, 3.4.21.62, 3.4.21.63, 3.4.21.64, 3.4.21.65, 3.4.21.66, 3.4.21.67, 3.4.21.70, 3.4.21.71, 3.4.21.76, 3.4.21.78, 3.4.21.79, 3.4.21.80, 3.4.21.81, 3.4.21.82, 3.4.21.90, 3.4.21.91, 3.4.21.92, 3.4.21.93, 3.4.21.94, 3.4.21.96, 3.4.21.97, 3.4.21.99, 3.4.22.1, 3.4.22.10, 3.4.22.15, 3.4.22.16, 3.4.22.2, 3.4.22.25, 3.4.22.27, 3.4.22.3, 3.4.22.30, 3.4.22.31, 3.4.22.32, 3.4.22.33, 3.4.22.34, 3.4.22.35, 3.4.22.37, 3.4.22.38, 3.4.22.39, 3.4.22.41, 3.4.22.42, 3.4.22.43, 3.4.22.44, 3.4.22.46, 3.4.22.47, 3.4.22.48, 3.4.22.50, 3.4.22.51, 3.4.22.52, 3.4.22.6, 3.4.22.67, 3.4.22.7, 3.4.22.8, 3.4.23.1, 3.4.23.12, 3.4.23.16, 3.4.23.18, 3.4.23.19, 3.4.23.2, 3.4.23.20, 3.4.23.21, 3.4.23.22, 3.4.23.23, 3.4.23.24, 3.4.23.25, 3.4.23.26, 3.4.23.28, 3.4.23.29, 3.4.23.3, 3.4.23.30, 3.4.23.31, 3.4.23.32, 3.4.23.34, 3.4.23.40, 3.4.23.41, 3.4.23.42, 3.4.23.44, 3.4.23.47, 3.4.23.49, 3.4.23.5, 3.4.24.1, 3.4.24.11, 3.4.24.12, 3.4.24.15, 3.4.24.17, 3.4.24.18, 3.4.24.20, 3.4.24.21, 3.4.24.22, 3.4.24.23, 3.4.24.24, 3.4.24.25, 3.4.24.26, 3.4.24.27, 3.4.24.28, 3.4.24.29, 3.4.24.30, 3.4.24.31, 3.4.24.33, 3.4.24.34, 3.4.24.35, 3.4.24.36, 3.4.24.37, 3.4.24.38, 3.4.24.39, 3.4.24.40, 3.4.24.41, 3.4.24.42, 3.4.24.43, 3.4.24.44, 3.4.24.45, 3.4.24.46, 3.4.24.47, 3.4.24.48, 3.4.24.49, 3.4.24.50, 3.4.24.51, 3.4.24.52, 3.4.24.53, 3.4.24.54, 3.4.24.6, 3.4.24.60, 3.4.24.61, 3.4.24.62, 3.4.24.63, 3.4.24.65, 3.4.24.66, 3.4.24.67, 3.4.24.69, 3.4.24.72, 3.4.24.73, 3.4.24.74, 3.4.24.78, 3.4.24.81, 3.4.24.83, 3.4.24.85, 3.4.25.1, 5.3.4.1), encoded by MetaCyc_GHGY_3031_MONOMER or MetaCyc_GHGY_3029_MONOMER or MetaCyc_GHGY_905_MONOMER or MetaCyc_GHGY_3226_MONOMER or MetaCyc_GHGY_3672_MONOMER.
- a cleaved type IV prepillin + a peptide <=> a type IV prepillin in the intracellular. MNXR61801_i (EC 3.4.23.43), encoded by MetaCyc_GHGY_923_MONOMER.
- H2O + a peptide with a leader sequence <=> a leader sequence + a peptide in the intracellular. MNXR61786_i (EC 3.4.21.89), encoded by MetaCyc_GHGY_3224_MONOMER.
- H2O + a O-sialoglycoprotein <=> a peptide in the intracellular. MNXR61809_i (EC 3.4.24.57), encoded by MetaCyc_GHGY_2419_MONOMER.
- sn-glycerol 1-phosphate(2-) + a diacylglycerol prolipoprotein <=> a prolipoprotein + sn-glycerol 3-phosphate(2-) in the intracellular. MNXR63856_i, encoded by MetaCyc_GHGY_3388_MONOMER.
- a prolipoprotein + H2O <=> a cleaved lipoprotein signal peptide + lipoprotein in the intracellular. MNXR61799_i (EC 3.4.23.36), encoded by MetaCyc_GHGY_1187_MONOMER.
- glycerone phosphate + an electron-transfer-related quinol <=> an electron-transfer-related quinone + sn-glycerol 3-phosphate(2-) in the intracellular. MNXR49865_i (EC 1.1.5.3), encoded by MetaCyc_GHGY_4034_MONOMER.
- pyruvate + an electron-transfer-related quinol <=> an electron-transfer-related quinone + (R)-lactate in the intracellular. MNXR49244_i (EC 1.1.5.-), no gene assigned.
- Ubiquinone-8 + sn-glycerol 3-phosphate(2-) <=> ubiquinol-8 + glycerone phosphate in the intracellular. MNXR55516_i (EC 1.1.5.3, 1.1.99.5), encoded by MetaCyc_GHGY_4034_MONOMER.
- H(+) + S-adenosyl-L-homocysteine + ubiquinol-8 <=> S-adenosyl-L-methionine + 3-demethylubiquinol-8 in the intracellular. MNXR1632_i (EC 2.1.1.64), encoded by MetaCyc_GHGY_2572_MONOMER or MetaCyc_GHGY_2574_MONOMER.
- H(+) + precorrin-3A(7-) + S-adenosyl-L-homocysteine <=> S-adenosyl-L-methionine + precorrin-2(7-) in the intracellular. MNXR4115_i (EC 2.1.1.130), no gene assigned.
- H2O + cyanophycin macromolecule <=> beta-L-aspartyl-L-arginine in the intracellular. MNXR61758_i (EC 3.4.15.6), no gene assigned.
- L-cysteine zwitterion + a [ThiI sulfur-carrier protein]-L-cysteine <=> a [ThiI sulfur-carrier protein]-S-sulfanylcysteine + L-alanine zwitterion in the intracellular. MNXR49832_i (EC 2.8.1.7), encoded by MetaCyc_GHGY_2240_MONOMER.
- a ThiI sulfur-carrier protein + AMP + a thiocarboxy-adenylated-[ThiS-Protein] <=> a [ThiI sulfur-carrier protein]-S-sulfanylcysteine + a carboxy-adenylated-[ThiS sulfur-carrier protein] in the intracellular. MNXR24016_i, no gene assigned.
- 2 H2O + 2 ferricytochrome c <=> 2 a reduced c-type cytochrome + hydrogen peroxide in the intracellular. MNXR61915_i (EC 1.11.1.5), encoded by MetaCyc_GHGY_291_MONOMER.
- a reduced c-type cytochrome + an oxidized cytochrome c554 <=> a reduced cytochrome c554 + ferricytochrome c in the intracellular. MNXR63084_i, no gene assigned.
- pyruvate + hydroxylamine <=> H2O + pyruvate oxime in the intracellular. MNXR22557_i, no gene assigned.
- (5-hydroxyindol-3-yl)acetaldehyde + L-cysteine zwitterion <=> 5-hydroxyindole thiazolidine carboxylate + H2O in the intracellular. MNXR21031_i, no gene assigned.
- H(+) + HSO(3)(-) <=> HSO(3)(-) in the intracellular. MNXR23192_i, no gene assigned.
- H2O + 1-palmitoyl-2-linoleoyl-phosphatidylcholine <=> H(+) + palmitate + 2-18:2(9Z,12Z)-lysophosphatidylcholine in the intracellular. MNXR22144_i (EC 3.1.1.32), no gene assigned.
- a cis-3-enoyl-CoA <=> a trans-2-enoyl-CoA in the intracellular. MNXR20332_i (EC 5.3.3.8), encoded by MetaCyc_GHGY_3817_MONOMER.
- CoA + 3alpha,7alpha,12alpha-trihydroxy-24-oxo-5beta-cholestan-26-oyl-CoA(4-) <=> choloyl-CoA + propanoyl-CoA in the intracellular. MNXR61505_i (EC 2.3.1.176), encoded by MetaCyc_GHGY_1830_MONOMER or MetaCyc_GHGY_2999_MONOMER.
- H(+) + methanol + salicylate <=> methyl salicylate + H2O in the intracellular. MNXR24752_i (EC 3.1.1.1), encoded by MetaCyc_GHGY_2067_MONOMER.
- H2O + methyl (-)-jasmonate <=> H(+) + methanol + jasmonate in the intracellular. MNXR62209_i (EC 3.1.1.1), encoded by MetaCyc_GHGY_2067_MONOMER.
- H(+) + methanol + indole-3-acetate <=> methyl indole-3-acetate + H2O in the intracellular. MNXR21002_i (EC 3.1.1.1), encoded by MetaCyc_GHGY_2067_MONOMER.
- isocitrate(3-) <=> citrate in the intracellular. citrate hydroxymutase (EC 4.2.1.3), encoded by Alide_1903 or Alide_1966 or Alide_3071 or Alide_3460.
- (2S)-2-isopropylmalate(2-) <=> (2R,3S)-3-isopropylmalate(2-) in the intracellular. 3-isopropylmalate dehydratase (EC 4.2.1.33), encoded by Alide_0389 or Alide_3139 or Alide_3369 or Alide_3499 or Alide_3141 or Alide_3370 or Alide_3500 or MetaCyc_GHGY_3188_MONOMER or MetaCyc_GHGY_3190_MONOMER or MetaCyc_GHGY_3422_MONOMER or MetaCyc_GHGY_3551_MONOMER or MetaCyc_GHGY_3552_MONOMER.
- a peptidoglycan polymer <=> a peptidoglycan polymer with GlcNAc end + a peptidoglycan polymer with 1,6-anhydromuropeptide end in the intracellular. MNXR24217_i (EC 3.2.1.-), encoded by MetaCyc_GHGY_2163_MONOMER or MetaCyc_GHGY_2401_MONOMER.
- peptidylproline (ω = 180) <=> peptidylproline (ω = 0) in the intracellular. MNXR49336_i (EC 5.2.1.8), encoded by MetaCyc_GHGY_518_MONOMER or MetaCyc_GHGY_1109_MONOMER or MetaCyc_GHGY_1575_MONOMER or MetaCyc_GHGY_2930_MONOMER or MetaCyc_GHGY_3416_MONOMER or MetaCyc_GHGY_4246_MONOMER or MetaCyc_GHGY_1336_MONOMER or MetaCyc_GHGY_2146_MONOMER or MetaCyc_GHGY_2147_MONOMER or MetaCyc_GHGY_2221_MONOMER.
- ADP + single-stranded DNA + phosphate <=> a supercoiled duplex DNA + ATP in the intracellular. MNXR63871_i, encoded by MetaCyc_GHGY_16_MONOMER or MetaCyc_GHGY_122_MONOMER or MetaCyc_GHGY_1300_MONOMER or MetaCyc_GHGY_1861_MONOMER or MetaCyc_GHGY_2512_MONOMER or MetaCyc_GHGY_2702_MONOMER or MetaCyc_GHGY_3169_MONOMER or MetaCyc_GHGY_3983_MONOMER or MetaCyc_GHGY_4042_MONOMER.
- H(+) + serine zwitterion + phosphate <=> H(+) + O-phosphonatooxyserine(2-) + H2O in the intracellular. MNXR56429_i (EC 3.1.3.3), encoded by MetaCyc_GHGY_1319_MONOMER.
- H2O + a protein-L-tyrosine phosphate <=> a [protein]-L-tyrosine + phosphate in the intracellular. MNXR20666_i (EC 3.1.3.48), encoded by MetaCyc_GHGY_4015_MONOMER.
- H(+) + ADP + a protein-L-tyrosine phosphate <=> ATP + a [protein]-L-tyrosine in the intracellular. MNXR19561_i (EC 2.7.10.1, 2.7.10.2), encoded by MetaCyc_GHGY_744_MONOMER or MetaCyc_GHGY_4054_MONOMER.
- a D-5-monosubstituted hydantoin <=> an L-5-monosubstituted hydantoin in the intracellular. D-5-monosubstituted-hydantoin racemase (EC 5.1.99.5), encoded by MetaCyc_GHGY_1011_MONOMER or MetaCyc_GHGY_2468_MONOMER.
- (6R)-5,10-methenyltetrahydrofolate + ADP + phosphate <=> (6S)-5-formyltetrahydrofolate(2-) + ATP in the intracellular. MNXR2316_i (EC 6.3.3.2), encoded by MetaCyc_GHGY_616_MONOMER.
- a tRNA pseudouridine38-40 <=> a tRNA uridine38-40 in the intracellular. MNXR48354_i (EC 5.4.99.12), encoded by MetaCyc_GHGY_1972_MONOMER or MetaCyc_GHGY_3194_MONOMER.
- sedoheptulose 7-phosphate(2-) <=> D-glycero-D-manno-heptose 7-phosphate in the intracellular. D-glycero-beta-D-manno-heptose-7-phosphate aldose-ketose-isomerase (EC 5.3.1.28), encoded by MetaCyc_GHGY_494_MONOMER.
- H2O + adenosylcobalamin 5'-phosphate <=> adenosylcobalamin + phosphate in the intracellular. MNXR9339_i (EC 3.1.3.73), no gene assigned.
- cyclobutadipyrimidine <=> DNA-Adjacent-Pyrimidines in the intracellular. MNXR61929_i (EC 4.1.99.3), encoded by MetaCyc_GHGY_1922_MONOMER.
- H2O + 3-trans,5-cis-tetradecadienoyl-CoA <=> H(+) + CoA + 3-trans,5-cis-tetradecadienoate in the intracellular. MNXR63918_i (EC 3.1.2.-), no gene assigned.
- a cis-Δ3-decenoyl-[acp] <=> a trans-Δ2-decenoyl-[acp] in the intracellular. MNXR20037_i (EC 5.3.3.14), no gene assigned.
- 3-trans,5-cis-tetradecadienoyl-CoA <=> 2-trans,5-cis-tetradecadienoyl-CoA in the intracellular. MNXR63919_i, no gene assigned.
- H2O + 2-trans,5-cis-tetradecadienoyl-CoA <=> 3-hydroxy-5-cis-tetradecenoyl-CoA in the intracellular. MNXR24269_i, encoded by MetaCyc_GHGY_6_MONOMER or MetaCyc_GHGY_27_MONOMER or MetaCyc_GHGY_94_MONOMER or MetaCyc_GHGY_166_MONOMER or MetaCyc_GHGY_191_MONOMER or MetaCyc_GHGY_686_MONOMER or MetaCyc_GHGY_1315_MONOMER or MetaCyc_GHGY_1804_MONOMER or MetaCyc_GHGY_1975_MONOMER or MetaCyc_GHGY_2355_MONOMER or MetaCyc_GHGY_2396_MONOMER or MetaCyc_GHGY_2442_MONOMER or MetaCyc_GHGY_2921_MONOMER or MetaCyc_GHGY_2928_MONOMER or MetaCyc_GHGY_2952_MONOMER or MetaCyc_GHGY_2992_MONOMER or MetaCyc_GHGY_3017_MONOMER or MetaCyc_GHGY_3334_MONOMER or MetaCyc_GHGY_3339_MONOMER or MetaCyc_GHGY_3346_MONOMER or MetaCyc_GHGY_3384_MONOMER or MetaCyc_GHGY_3577_MONOMER or MetaCyc_GHGY_3705_MONOMER or MetaCyc_GHGY_3813_MONOMER or MetaCyc_GHGY_3853_MONOMER or MetaCyc_GHGY_3973_MONOMER or MetaCyc_GHGY_4226_MONOMER.
- glycolaldehyde + 2-amino-6-(hydroxymethyl)-7,8-dihydropteridin-4-ol <=> 7,8-dihydromonapterin in the intracellular. MNXR62226_i (EC 4.1.2.25), encoded by MetaCyc_GHGY_598_MONOMER or MetaCyc_GHGY_599_MONOMER.
- H2O + myristoyl-CoA(4-) <=> H(+) + CoA + myristate in the intracellular. MNXR1986_i (EC 3.1.2.2, 3.1.2.20), encoded by MetaCyc_GHGY_1388_MONOMER.
- an insertion sequence element IS30 <=> an insertion sequence IS30 with integrated transposon in the intracellular. MNXR24206_i (EC 2.7.7.-), encoded by MetaCyc_GHGY_1549_MONOMER or MetaCyc_GHGY_3051_MONOMER or MetaCyc_GHGY_3819_MONOMER or MetaCyc_GHGY_4204_MONOMER.
- (S)-4,5-dihydroxypentane-2,3-dione <=> (2S,4S)-2-methyl-2,4-dihydroxydihydrofuran-3-one in the intracellular. MNXR20792_i, no gene assigned.
- H2O + (2S,4S)-2-methyl-2,4-dihydroxydihydrofuran-3-one <=> (2S,4S)-2-methyl-2,3,3,4-tetrahydroxytetrahydrofuran in the intracellular. MNXR20794_i, no gene assigned.
- a (R)-3-hydroxycerotoyl-[acp] <=> a trans-hexacos-2-enoyl-[acp] + H2O in the intracellular. MNXR20822_i (EC 2.3.1.-), no gene assigned.
- L-5-benzyl-hydantoin <=> D-5-benzyl-hydantoin in the intracellular. MNXR63743_i, encoded by MetaCyc_GHGY_1011_MONOMER or MetaCyc_GHGY_2468_MONOMER.
- ATP + double-stranded DNA <=> a negatively supercoiled DNA + ADP + phosphate in the intracellular. MNXR61838_i (EC 5.99.1.3), encoded by MetaCyc_GHGY_3_MONOMER or MetaCyc_GHGY_1117_MONOMER or MetaCyc_GHGY_1118_MONOMER or MetaCyc_GHGY_1882_MONOMER.
- a negatively supercoiled DNA <=> a relaxed DNA in the intracellular. MNXR20040_i (EC 5.99.1.2), encoded by MetaCyc_GHGY_2752_MONOMER or MetaCyc_GHGY_4263_MONOMER or MetaCyc_GHGY_4622_MONOMER or MetaCyc_GHGY_4064_MONOMER.
- trehalose-cis-keto-mono-mycolate + phosphate <=> 6-O-cis-keto-mycolyl-trehalose-6-phosphate + H2O in the intracellular. MNXR24435_i (EC 3.1.3.12), encoded by MetaCyc_GHGY_607_MONOMER.
- H2O + N-substituted aminoacyl-tRNA <=> an N-substituted amino acid + polynucleotide in the intracellular. MNXR61873_i (EC 3.1.1.29), encoded by MetaCyc_GHGY_988_MONOMER.
- Leu-tRNA(Leu) + protein polypeptide chain <=> L-leucyl-protein + polynucleotide in the intracellular. L-Leucyl-tRNA:protein leucyltransferase (EC 2.3.2.6), encoded by MetaCyc_GHGY_2610_MONOMER.
- H2O + (24E)-3alpha,7alpha,12alpha-trihydroxy-5beta-cholest-24-en-26-oyl-CoA <=> (24R,25R)-3α,7α,12α,24-tetrahydroxy-5β-cholestanoyl CoA in the intracellular. MNXR58306_i (EC 4.2.1.107), encoded by MetaCyc_GHGY_152_MONOMER or MetaCyc_GHGY_165_MONOMER or MetaCyc_GHGY_2979_MONOMER.
- a 3'-terminal unsaturated sugar + a 5'-phosphopolynucleotide <=> a DNA containing abasic site in the intracellular. MNXR20028_i (EC 4.2.99.18), encoded by MetaCyc_GHGY_370_MONOMER or MetaCyc_GHGY_3290_MONOMER.
- CMP + H2O <=> cytidine + phosphate in the intracellular. RXN-14026, encoded by MetaCyc_GHGY_793_MONOMER.
- H2O + 1D-myo-inositol 6-phosphate(2-) <=> myo-inositol + phosphate in the intracellular. MNXR58022_i (EC 3.1.3.25), encoded by MetaCyc_GHGY_1500_MONOMER.
- myo-inositol + phosphate <=> 1D-myo-inositol (5)-monophosphate + H2O in the intracellular. MNXR62244_i (EC 3.1.3.25), encoded by MetaCyc_GHGY_1500_MONOMER.
- H2O + myo-inositol monophosphate <=> myo-inositol + phosphate in the intracellular. MNXR37344_i (EC 3.1.3.25), encoded by MetaCyc_GHGY_1500_MONOMER.
- H2O + 1D-myo-inositol (2) monophosphate <=> myo-inositol + phosphate in the intracellular. MNXR63326_i, no gene assigned.
- H(+) + picolinate + H2O <=> 2-aminomuconic 6-semialdehyde in the intracellular. MNXR56106_i, no gene assigned.
- H2O + Asn-tRNA(Asn) <=> 2 H(+) + L-asparagine zwitterion + tRNA(Asn) in the intracellular. MNXR62606_i (EC 3.1.1.29), encoded by MetaCyc_GHGY_988_MONOMER.
- cleaved repressor LexA <=> repressor LexA in the intracellular. MNXR19906_i (EC 3.4.21.88), encoded by MetaCyc_GHGY_2670_MONOMER or MetaCyc_GHGY_1146_MONOMER or MetaCyc_GHGY_1552_MONOMER.
- a 3' half-tRNA molecule with a hydroxyl on its 5' end <=> a ligated tRNA in the intracellular. MNXR24190_i (EC 6.5.1.-), encoded by MetaCyc_GHGY_2226_MONOMER.
- a (R)-3-hydroxylignoceroyl-[acp] <=> a trans-tetracos-2-enoyl-[acp] + H2O in the intracellular. MNXR24544_i (EC 2.3.1.-), no gene assigned.
- H(+) + N-carbamoylglycine <=> hydantoin + H2O in the intracellular. MNXR10991_i (EC 3.5.2.2), encoded by MetaCyc_GHGY_1519_MONOMER.
- 2-Hydroxy-2,4-pentadienoate <=> (3Z)-2-oxopent-3-enoate in the intracellular. MNXR63002_i, no gene assigned.
- H2O + a phosphoprotein <=> protein polypeptide chain + phosphate in the intracellular. Phosphoprotein phosphohydrolase (EC 3.1.3.16), encoded by MetaCyc_GHGY_2703_MONOMER or MetaCyc_GHGY_4328_MONOMER.
- H(+) + H2O + guanidine + (S)-1-pyrroline-5-carboxylate <=> H(+) + N(omega)-hydroxyarginine in the intracellular. MNXR9565_i (EC 1.14.11.34), no gene assigned.
- alpha,alpha'-trehalose 6-mycolate + phosphate <=> 6-O-mycolyl-trehalose-6-phosphate + H2O in the intracellular. MNXR24432_i (EC 3.1.3.12), encoded by MetaCyc_GHGY_607_MONOMER.
- a DNA containing a apyrimidinic site <=> a damaged DNA pyrimidine in the intracellular. MNXR24138_i (EC 4.2.99.18), encoded by MetaCyc_GHGY_370_MONOMER or MetaCyc_GHGY_3290_MONOMER.
- a (R)-3-hydroxyarachidoyl-[acp] <=> a trans-eicos-2-enoyl-[acp] + H2O in the intracellular. MNXR24494_i (EC 2.3.1.-), no gene assigned.
- DNA combined with exogenous DNA to form a recombinational junction <=> resolution of recombinational junction formation of two intact strands in the intracellular. MNXR19655_i (EC 3.1.22.4), encoded by MetaCyc_GHGY_3680_MONOMER or MetaCyc_GHGY_3742_MONOMER.
- a protein with oxidized disulfide bonds <=> a protein with reduced sulfide groups in the intracellular. MNXR20312_i, encoded by MetaCyc_GHGY_785_MONOMER or MetaCyc_GHGY_3846_MONOMER or MetaCyc_GHGY_4088_MONOMER or MetaCyc_GHGY_4144_MONOMER.
- H(+) + AMP + cyclohexane-1-carboxyl-CoA + 2 phosphate <=> CoA + H2O + ATP + cyclohexanecarboxylate in the intracellular. MNXR62097_i, encoded by MetaCyc_GHGY_3806_MONOMER.
- ATP + cob(I)yrinate a,c-diamide <=> adenosylcob(III)yrinate a,c-diamide + triphosphate(4-) in the intracellular. MNXR62102_i (EC 2.5.1.17), encoded by MetaCyc_GHGY_77_MONOMER or MetaCyc_GHGY_3358_MONOMER.
- (S)-4,5-dihydroxypentane-2,3-dione <=> (2R,4S)-2-methyl-2,4-dihydroxydihydrofuran-3-one in the intracellular. MNXR62124_i, no gene assigned.
- H2O + (2R,4S)-2-methyl-2,4-dihydroxydihydrofuran-3-one <=> (2R,4S)-2-methyltetrahydrofuran-2,3,3,4-tetrol in the intracellular. MNXR62125_i, no gene assigned.
- trehalose-trans-keto-mono-mycolate + phosphate <=> 6-O-trans-keto-mycolyl-trehalose-6-phosphate + H2O in the intracellular. MNXR24436_i (EC 3.1.3.12), encoded by MetaCyc_GHGY_607_MONOMER.
- a phosphorylated isocitrate dehydrogenase + ADP <=> an isocitrate dehydrogenase + ATP in the intracellular. MNXR20632_i (EC 2.7.11.5), encoded by MetaCyc_GHGY_3885_MONOMER.
- S-methyl-5-thio-D-ribulose 1-phosphate(2-) <=> 1-methylthio-xylulose 5-phosphate: C6H11O7PS in the intracellular. RXN-14006, no gene assigned.
- H2O + benzyl-6-hydroxy-2-cyclohexene-on-oyl <=> H(+) + benzyl alcohol + 6-hydroxy-2-cyclohexen-one-carboxylate in the intracellular. MNXR22022_i (EC 3.1.1.1), encoded by MetaCyc_GHGY_2067_MONOMER.
- H2O + salicyl-6-hydroxy-2-cyclohexene-on-oyl <=> H(+) + salicyl alcohol + 6-hydroxy-2-cyclohexen-one-carboxylate in the intracellular. MNXR22021_i (EC 3.1.1.1), encoded by MetaCyc_GHGY_2067_MONOMER.
- H(+) + a kanamycin-3-phosphate + ADP <=> kanamycins + ATP in the intracellular. MNXR20475_i (EC 2.7.1.95), encoded by MetaCyc_GHGY_369_MONOMER or MetaCyc_GHGY_560_MONOMER or MetaCyc_GHGY_1802_MONOMER or MetaCyc_GHGY_4445_MONOMER.
- H2O + phosphatidylglycerophosphate (1-octadecenoyl(9Z), 2-palmitoyl) <=> phosphate + 1-18:1-2-16:0-phosphatidylglycerol in the intracellular. MNXR62919_i (EC 3.1.3.27), encoded by MetaCyc_GHGY_4130_MONOMER.
- 3-methyladenine + a DNA containing a purinic site <=> a DNA with alkylated adenine + H2O in the intracellular. MNXR24216_i (EC 3.2.2.20), encoded by MetaCyc_GHGY_540_MONOMER.
- trehalose-cis-methoxy-mono-mycolate + phosphate <=> 6-O-cis-methoxy-mycolyl-trehalose-6-phosphate + H2O in the intracellular. MNXR24433_i (EC 3.1.3.12), encoded by MetaCyc_GHGY_607_MONOMER.
- GlcNAc-1,6-anhMurNAc-L-Ala-γ-D-Glu-DAP-D-Ala + H2O <=> N-acetyl-β-D-glucosamine(anhydrous)-N-acetylmuramate + L-alanyl-gamma-D-glutamyl-meso-diaminopimelate-D-alanine in the intracellular. MNXR24228_i (EC 3.5.1.28), encoded by MetaCyc_GHGY_3714_MONOMER.
- beta-D-glucose 1-phosphate(2-) <=> alpha-D-glucose 1-phosphate(2-) in the intracellular. MNXR37313_i, no gene assigned.
- D-arabinose 5-phosphate <=> D-ribulose 5-phosphate(2-) in the intracellular. D-arabinose-5-phosphate aldose-ketose-isomerase (EC 5.3.1.13), encoded by MetaCyc_GHGY_4463_MONOMER.
- H2O + lauroyl-CoA(4-) <=> H(+) + CoA + laurate in the intracellular. MNXR1985_i (EC 2.3.1.16, 3.1.2.2, 3.1.2.20), no gene assigned.
- H(+) + dTDP + alpha-D-FucNAc4-(1->4)-beta-D-ManNAcA-(1->4)-D-GlcNAc-undecaprenyl diphosphate <=> beta-D-ManNAcA-(1->4)-alpha-D-GlcNAc-1-diphospho-ditrans,octacis-undecaprenol + dTDP-4-acetamido-4,6-dideoxy-D-galactose in the intracellular. MNXR61951_i (EC 2.4.1.-), no gene assigned.
- single-stranded DNA <=> a short RNA Segment in the intracellular. MNXR63873_i (EC 2.7.7.-), encoded by MetaCyc_GHGY_1346_MONOMER.
- AMP + RNase II substrate with no poly-A tail <=> RNase II poly-A substrate mRNA in the intracellular. MNXR24324_i (EC 3.1.13.1), encoded by MetaCyc_GHGY_3735_MONOMER.
- an AP(apurinic or apyrimidinic) site created by glycosylic bond cleavage <=> a damaged DNA (purine or pyrimidine) in the intracellular. MNXR24139_i (EC 3.2.2.23), encoded by MetaCyc_GHGY_995_MONOMER.
- H(+) + GMP(3-) + adenosylcobalamin 5'-phosphate <=> adenosylcobinamide-GDP + alpha-ribazole 5'-phosphate(2-) in the intracellular. MNXR11325_i (EC 2.7.8.26), encoded by MetaCyc_GHGY_809_MONOMER.
- trehalose-trans-methoxy-mono-mycolate + phosphate <=> 6-O-trans-methoxy-mycolyl-trehalose-6-phosphate + H2O in the intracellular. MNXR24434_i (EC 3.1.3.12), encoded by MetaCyc_GHGY_607_MONOMER.
- beta-lactam + H2O <=> a substituted β-amino acid in the intracellular. beta-Lactamhydrolase (EC 3.5.2.6), encoded by MetaCyc_GHGY_405_MONOMER.
- glycine + L-tyrosine zwitterion + L-aspartate(1-) + L-lysinium(1+) + L-threonine zwitterion + L-isoleucine zwitterion + L-leucine zwitterion + L-valine zwitterion + L-argininium(1+) + L-asparagine zwitterion + glutamate(1-) + L-glutamine zwitterion + L-proline + L-histidine zwitterion + L-alanine zwitterion + L-serine + L-cysteine zwitterion + L-methionine zwitterion + L-phenylalanine + L-tryptophan zwitterion + AMP + GMP(3-) + CMP + UMP(2-) + dAMP + dGMP(2-) + dCMP(2-) + dTMP + glycogen + ATP => ADP + phosphate + biomass in the biomass. BIOMASS_REACTION, no gene assigned.
- ATP + long chain polyphosphate <=> long chain polyphosphate + ADP in the intracellular. MNXR20651_i (EC 2.7.4.1), encoded by MetaCyc_GHGY_2528_MONOMER.